One subsystem of D2R05 (sirno/niche_expansion_data), a genome-scale metabolic model of an organism or community that the file does not name: 178 reactions and 20 genes (part 1 of 2).
The model file names no subsystems; reactions are grouped by the subsystem or pathway that their identifiers have in BiGG, VMH, KEGG or MetaCyc, so a group may be only a fragment of its pathway.

reaction | equation | compartment | EC | gene rule | PMID
Acyl-(acyl carrier protein):phosphate acyltransferase (C12:0) | Dodecanoyl-ACP (n-C12:0ACP) + H+ + Phosphate → Acyl carrier protein + Dodecanoly-phosphate (n-C12:0) | cytosol | - | SEED_fig_6666666_289148_peg_3792 or (SEED_fig_6666666_289148_peg_3792 and SEED_fig_6666666_289148_peg_3796) | -
Acyl-phosphate:glycerol-3-phosphate acyltransferase (C12:0) | Dodecanoly-phosphate (n-C12:0) + Glycerol 3-phosphate → 1-dodecanoyl-sn-glycerol 3-phosphate + H+ + Phosphate | cytosol | - | SEED_fig_6666666_289148_peg_1447 | -
1-tetradecanoyl-sn-glycerol 3-phosphate O-acyltransferase (n-C12:0) | 1-dodecanoyl-sn-glycerol 3-phosphate + Dodecanoyl-ACP (n-C12:0ACP) → Acyl carrier protein + 1,2-didodecanoyl-sn-glycerol 3-phosphate | cytosol | 2.3.1.51 | SEED_fig_6666666_289148_peg_949 | -
CDP-diacylglycerol synthetase (n-C12:0) | CTP + H+ + 1,2-didodecanoyl-sn-glycerol 3-phosphate → CDP-1,2-didodecanoylglycerol + Diphosphate | cytosol | 2.7.7.41 | SEED_fig_6666666_289148_peg_3068 | -
Phosphatidylglycerol synthase (n-C12:0) | CDP-1,2-didodecanoylglycerol + Glycerol 3-phosphate → CMP + H+ + Phosphatidylglycerophosphate (didodecanoyl, n-C12:0) | cytosol | 2.7.8.5 | SEED_fig_6666666_289148_peg_3935 | -
Phosphatidylglycerol phosphate phosphatase (n-C14:0) | H2O + Phosphatidylglycerophosphate (didodecanoyl, n-C12:0) → Phosphatidylglycerol (didodecanoyl, n-C12:0) + Phosphate | cytosol | 3.1.3.27 | SEED_fig_6666666_289148_peg_3196 | -
Phosphatidylserine syntase (n-C12:0) | CDP-1,2-didodecanoylglycerol + L-Serine → CMP + H+ + Phosphatidylserine (didodecanoyl, n-C12:0) | cytosol | 2.7.8.8 | SEED_fig_6666666_289148_peg_3218 | -
Phosphatidylserine decarboxylase (n-C12:0) | H+ + Phosphatidylserine (didodecanoyl, n-C12:0) → CO2 + Phosphatidylethanolamine (didodecanoyl, n-C12:0) | cytosol | 4.1.1.65 | SEED_fig_6666666_289148_peg_958 | -
Phosphatidate phosphatase (n-C12:0) | H2O + 1,2-didodecanoyl-sn-glycerol 3-phosphate → 1,2-Diacyl-sn-glycerol (didodecanoyl, n-C12:0) + Phosphate | cytosol | - | - | -
Diacylglycerol kinase (n-C12:0) | 1,2-Diacyl-sn-glycerol (didodecanoyl, n-C12:0) + ATP → ADP + H+ + 1,2-didodecanoyl-sn-glycerol 3-phosphate | cytosol | - | SEED_fig_6666666_289148_peg_4082 | -
Acyl-(acyl carrier protein):phosphate acyltransferase (C14:0) | H+ + Myristoyl-ACP (n-C14:0ACP) + Phosphate → Acyl carrier protein + Tetradecanoyl-phosphate (n-C14:0) | cytosol | - | SEED_fig_6666666_289148_peg_3792 or (SEED_fig_6666666_289148_peg_3792 and SEED_fig_6666666_289148_peg_3796) | -
Acyl-phosphate:glycerol-3-phosphate acyltransferase (C14:0) | Glycerol 3-phosphate + Tetradecanoyl-phosphate (n-C14:0) → 1-tetradecanoyl-sn-glycerol 3-phosphate + H+ + Phosphate | cytosol | - | SEED_fig_6666666_289148_peg_1447 | -
1-tetradecanoyl-sn-glycerol 3-phosphate O-acyltransferase (n-C14:0) | 1-tetradecanoyl-sn-glycerol 3-phosphate + Myristoyl-ACP (n-C14:0ACP) → Acyl carrier protein + 1,2-ditetradecanoyl-sn-glycerol 3-phosphate | cytosol | 2.3.1.51 | SEED_fig_6666666_289148_peg_949 | -
CDP-diacylglycerol synthetase (n-C14:0) | CTP + H+ + 1,2-ditetradecanoyl-sn-glycerol 3-phosphate → CDP-1,2-ditetradecanoylglycerol + Diphosphate | cytosol | 2.7.7.41 | SEED_fig_6666666_289148_peg_3068 | -
Phosphatidylglycerol synthase (n-C14:0) | CDP-1,2-ditetradecanoylglycerol + Glycerol 3-phosphate → CMP + H+ + Phosphatidylglycerophosphate (ditetradecanoyl, n-C14:0) | cytosol | - | SEED_fig_6666666_289148_peg_3935 | -
Phosphatidylglycerol phosphate phosphatase (n-C14:0) | H2O + Phosphatidylglycerophosphate (ditetradecanoyl, n-C14:0) → Phosphatidylglycerol (ditetradecanoyl, n-C14:0) + Phosphate | cytosol | - | SEED_fig_6666666_289148_peg_3196 | -
Phosphatidylserine syntase (n-C14:0) | CDP-1,2-ditetradecanoylglycerol + L-Serine → CMP + H+ + Phosphatidylserine (ditetradecanoyl, n-C14:0) | cytosol | - | SEED_fig_6666666_289148_peg_3218 | -
Phosphatidylserine decarboxylase (n-C14:0) | H+ + Phosphatidylserine (ditetradecanoyl, n-C14:0) → CO2 + Phosphatidylethanolamine (ditetradecanoyl, n-C14:0) | cytosol | - | SEED_fig_6666666_289148_peg_958 | -
Phosphatidate phosphatase (n-C14:0) | H2O + 1,2-ditetradecanoyl-sn-glycerol 3-phosphate → 1,2-Diacyl-sn-glycerol (ditetradecanoyl, n-C14:0) + Phosphate | cytosol | - | - | -
Diacylglycerol kinase (n-C14:0) | 1,2-Diacyl-sn-glycerol (ditetradecanoyl, n-C14:0) + ATP → ADP + H+ + 1,2-ditetradecanoyl-sn-glycerol 3-phosphate | cytosol | - | SEED_fig_6666666_289148_peg_4082 | -
Acyl-(acyl carrier protein):phosphate acyltransferase (C14:1) | H+ + Phosphate + Cis-tetradec-7-enoyl-[acyl-carrier protein] (n-C14:1) → Acyl carrier protein + Tetradecanoyl-phosphate (n-C14:1) | cytosol | - | SEED_fig_6666666_289148_peg_3792 or (SEED_fig_6666666_289148_peg_3792 and SEED_fig_6666666_289148_peg_3796) | -
Acyl-phosphate:glycerol-3-phosphate acyltransferase (C14:1) | Glycerol 3-phosphate + Tetradecanoyl-phosphate (n-C14:1) → 1-tetradec-7-enoyl-sn-glycerol 3-phosphate + H+ + Phosphate | cytosol | - | SEED_fig_6666666_289148_peg_1447 | -
1-tetradec-7-enoyl-sn-glycerol 3-phosphate O-acyltransferase (n-C14:1) | 1-tetradec-7-enoyl-sn-glycerol 3-phosphate + Cis-tetradec-7-enoyl-[acyl-carrier protein] (n-C14:1) → Acyl carrier protein + 1,2-ditetradec-7-enoyl-sn-glycerol 3-phosphate | cytosol | 2.3.1.51 | SEED_fig_6666666_289148_peg_949 | -
CDP-diacylglycerol synthetase (n-C14:1) | CTP + H+ + 1,2-ditetradec-7-enoyl-sn-glycerol 3-phosphate → CDP-1,2-ditetradec-7-enoylglycerol + Diphosphate | cytosol | 2.7.7.41 | SEED_fig_6666666_289148_peg_3068 | -
Phosphatidylglycerol synthase (n-C14:1) | CDP-1,2-ditetradec-7-enoylglycerol + Glycerol 3-phosphate → CMP + H+ + Phosphatidylglycerophosphate (ditetradec-7-enoyl, n-C14:1) | cytosol | - | SEED_fig_6666666_289148_peg_3935 | -
Phosphatidylglycerol phosphate phosphatase (n-C14:1) | H2O + Phosphatidylglycerophosphate (ditetradec-7-enoyl, n-C14:1) → Phosphatidylglycerol (ditetradec-7-enoyl, n-C14:1) + Phosphate | cytosol | - | SEED_fig_6666666_289148_peg_3196 | -
Phosphatidylserine syntase (n-C14:1) | CDP-1,2-ditetradec-7-enoylglycerol + L-Serine → CMP + H+ + Phosphatidylserine (ditetradec-7-enoyl, n-C14:1) | cytosol | - | SEED_fig_6666666_289148_peg_3218 | -
Phosphatidylserine decarboxylase (n-C14:1) | H+ + Phosphatidylserine (ditetradec-7-enoyl, n-C14:1) → CO2 + Phosphatidylethanolamine (ditetradec-7-enoyl, n-C14:1) | cytosol | - | SEED_fig_6666666_289148_peg_958 | -
Phosphatidate phosphatase (n-C14:1) | H2O + 1,2-ditetradec-7-enoyl-sn-glycerol 3-phosphate → 1,2-Diacyl-sn-glycerol (ditetradec-7-enoyl, n-C14:1) + Phosphate | cytosol | - | - | -
Diacylglycerol kinase (n-C14:1) | 1,2-Diacyl-sn-glycerol (ditetradec-7-enoyl, n-C14:1) + ATP → ADP + H+ + 1,2-ditetradec-7-enoyl-sn-glycerol 3-phosphate | cytosol | - | SEED_fig_6666666_289148_peg_4082 | -
Acyl-(acyl carrier protein):phosphate acyltransferase (C16:0) | H+ + Palmitoyl-ACP (n-C16:0ACP) + Phosphate → Acyl carrier protein + Hexadecanoyl-phosphate (n-C16:0) | cytosol | - | SEED_fig_6666666_289148_peg_3792 or (SEED_fig_6666666_289148_peg_3792 and SEED_fig_6666666_289148_peg_3796) | -
Acyl-phosphate:glycerol-3-phosphate acyltransferase (C16:0) | Glycerol 3-phosphate + Hexadecanoyl-phosphate (n-C16:0) → 1-hexadecanoyl-sn-glycerol 3-phosphate + H+ + Phosphate | cytosol | - | SEED_fig_6666666_289148_peg_1447 | -
1-hexadecanoyl-sn-glycerol 3-phosphate O-acyltransferase (n-C16:0) | 1-hexadecanoyl-sn-glycerol 3-phosphate + Palmitoyl-ACP (n-C16:0ACP) → Acyl carrier protein + 1,2-dihexadecanoyl-sn-glycerol 3-phosphate | cytosol | 2.3.1.51 | SEED_fig_6666666_289148_peg_949 | -
CDP-diacylglycerol synthetase (n-C16:0) | CTP + H+ + 1,2-dihexadecanoyl-sn-glycerol 3-phosphate → CDP-1,2-dihexadecanoylglycerol + Diphosphate | cytosol | 2.7.7.41 | SEED_fig_6666666_289148_peg_3068 | -
CDPPT160 | CDP-1,2-dihexadecanoylglycerol + Myo-Inositol → CMP + H+ + Phosphatidyl 1D myo inositol | cytosol | - | - | -
Phosphatidylglycerol synthase (n-C16:0) | CDP-1,2-dihexadecanoylglycerol + Glycerol 3-phosphate → CMP + H+ + Phosphatidylglycerophosphate (dihexadecanoyl, n-C16:0) | cytosol | 2.7.8.5 | SEED_fig_6666666_289148_peg_3935 | -
Phosphatidylglycerol phosphate phosphatase (n-C16:0) | H2O + Phosphatidylglycerophosphate (dihexadecanoyl, n-C16:0) → Phosphatidylglycerol (dihexadecanoyl, n-C16:0) + Phosphate | cytosol | 3.1.3.27 | SEED_fig_6666666_289148_peg_3196 | -
Phosphatidylserine syntase (n-C16:0) | CDP-1,2-dihexadecanoylglycerol + L-Serine → CMP + H+ + Phosphatidylserine (dihexadecanoyl, n-C16:0) | cytosol | 2.7.8.8 | SEED_fig_6666666_289148_peg_3218 | -
Phosphatidylserine decarboxylase (n-C16:0) | H+ + Phosphatidylserine (dihexadecanoyl, n-C16:0) → CO2 + Phosphatidylethanolamine (dihexadecanoyl, n-C16:0) | cytosol | 4.1.1.65 | SEED_fig_6666666_289148_peg_958 | -
Acyl-(acyl carrier protein):phosphate acyltransferase (C16:1) | H+ + Cis-hexadec-9-enoyl-[acyl-carrier protein] (n-C16:1) + Phosphate → Acyl carrier protein + Hexadecanoyl-phosphate (n-C16:1) | cytosol | - | SEED_fig_6666666_289148_peg_3792 or (SEED_fig_6666666_289148_peg_3792 and SEED_fig_6666666_289148_peg_3796) | -
Acyl-phosphate:glycerol-3-phosphate acyltransferase (C16:1) | Glycerol 3-phosphate + Hexadecanoyl-phosphate (n-C16:1) → 1-hexadec-9-enoyl-sn-glycerol 3-phosphate + H+ + Phosphate | cytosol | - | SEED_fig_6666666_289148_peg_1447 | -
1-hexadec-7-enoyl-sn-glycerol 3-phosphate O-acyltransferase (n-C16:1) | 1-hexadec-9-enoyl-sn-glycerol 3-phosphate + Cis-hexadec-9-enoyl-[acyl-carrier protein] (n-C16:1) → Acyl carrier protein + 1,2-dihexadec-9-enoyl-sn-glycerol 3-phosphate | cytosol | 2.3.1.51 | SEED_fig_6666666_289148_peg_949 | -
CDP-diacylglycerol synthetase (n-C16:1) | CTP + H+ + 1,2-dihexadec-9-enoyl-sn-glycerol 3-phosphate → CDP-1,2-dihexadec-9-enoylglycerol + Diphosphate | cytosol | 2.7.7.41 | SEED_fig_6666666_289148_peg_3068 | -
Phosphatidylglycerol synthase (n-C16:1) | CDP-1,2-dihexadec-9-enoylglycerol + Glycerol 3-phosphate → CMP + H+ + Phosphatidylglycerophosphate (dihexadec-9-enoyl, n-C16:1) | cytosol | 2.7.8.5 | SEED_fig_6666666_289148_peg_3935 | -
Phosphatidylglycerol phosphate phosphatase (n-C16:1) | H2O + Phosphatidylglycerophosphate (dihexadec-9-enoyl, n-C16:1) → Phosphatidylglycerol (dihexadec-9-enoyl, n-C16:1) + Phosphate | cytosol | 3.1.3.27 | SEED_fig_6666666_289148_peg_3196 | -
Phosphatidylserine syntase (n-C16:1) | CDP-1,2-dihexadec-9-enoylglycerol + L-Serine → CMP + H+ + Phosphatidylserine (dihexadec-9-enoyl, n-C16:1) | cytosol | 2.7.8.8 | SEED_fig_6666666_289148_peg_3218 | -
Phosphatidylserine decarboxylase (n-C16:1) | H+ + Phosphatidylserine (dihexadec-9-enoyl, n-C16:1) → CO2 + Phosphatidylethanolamine (dihexadec-9enoyl, n-C16:1) | cytosol | 4.1.1.65 | SEED_fig_6666666_289148_peg_958 | -
Acyl-(acyl carrier protein):phosphate acyltransferase (C18:0) | H+ + Octadecanoyl-ACP (n-C18:0ACP) + Phosphate → Acyl carrier protein + Octadecanoyl-phosphate (n-C18:0) | cytosol | - | SEED_fig_6666666_289148_peg_3792 or (SEED_fig_6666666_289148_peg_3792 and SEED_fig_6666666_289148_peg_3796) | -
Acyl-phosphate:glycerol-3-phosphate acyltransferase (C18:0) | Glycerol 3-phosphate + Octadecanoyl-phosphate (n-C18:0) → 1-octadecanoyl-sn-glycerol 3-phosphate + H+ + Phosphate | cytosol | - | SEED_fig_6666666_289148_peg_1447 | -
1-octadecanoyl-sn-glycerol 3-phosphate O-acyltransferase (n-C18:0) | 1-octadecanoyl-sn-glycerol 3-phosphate + Octadecanoyl-ACP (n-C18:0ACP) → Acyl carrier protein + 1,2-dioctadecanoyl-sn-glycerol 3-phosphate | cytosol | 2.3.1.51 | SEED_fig_6666666_289148_peg_949 | -
CDP-diacylglycerol synthetase (n-C18:0) | CTP + H+ + 1,2-dioctadecanoyl-sn-glycerol 3-phosphate → CDP-1,2-dioctadecanoylglycerol + Diphosphate | cytosol | 2.7.7.41 | SEED_fig_6666666_289148_peg_3068 | -
Phosphatidylglycerol synthase (n-C18:0) | CDP-1,2-dioctadecanoylglycerol + Glycerol 3-phosphate → CMP + H+ + Phosphatidylglycerophosphate (dioctadecanoyl, n-C18:0) | cytosol | 2.7.8.5 | SEED_fig_6666666_289148_peg_3935 | -
Phosphatidylglycerol phosphate phosphatase (n-C18:0) | H2O + Phosphatidylglycerophosphate (dioctadecanoyl, n-C18:0) → Phosphatidylglycerol (dioctadecanoyl, n-C18:0) + Phosphate | cytosol | 3.1.3.27 | SEED_fig_6666666_289148_peg_3196 | -
Phosphatidylserine syntase (n-C18:0) | CDP-1,2-dioctadecanoylglycerol + L-Serine → CMP + H+ + Phosphatidylserine (dioctadecanoyl, n-C18:0) | cytosol | 2.7.8.8 | SEED_fig_6666666_289148_peg_3218 | -
Phosphatidylserine decarboxylase (n-C18:0) | H+ + Phosphatidylserine (dioctadecanoyl, n-C18:0) → CO2 + Phosphatidylethanolamine (dioctadecanoyl, n-C18:0) | cytosol | 4.1.1.65 | SEED_fig_6666666_289148_peg_958 | -
Phosphatidate phosphatase (n-C18:0) | H2O + 1,2-dioctadecanoyl-sn-glycerol 3-phosphate → 1,2-Diacyl-sn-glycerol (dioctadecanoyl, n-C18:0) + Phosphate | cytosol | - | - | -
Diacylglycerol kinase (n-C18:0) | 1,2-Diacyl-sn-glycerol (dioctadecanoyl, n-C18:0) + ATP → ADP + H+ + 1,2-dioctadecanoyl-sn-glycerol 3-phosphate | cytosol | - | SEED_fig_6666666_289148_peg_4082 | -
Acyl-(acyl carrier protein):phosphate acyltransferase (C18:1) | H+ + Cis-octadec-11-enoyl-[acyl-carrier protein] (n-C18:1) + Phosphate → Acyl carrier protein + Octadecanoyl-phosphate (n-C18:1) | cytosol | - | SEED_fig_6666666_289148_peg_3792 or (SEED_fig_6666666_289148_peg_3792 and SEED_fig_6666666_289148_peg_3796) | -
Acyl-phosphate:glycerol-3-phosphate acyltransferase (C18:1) | Glycerol 3-phosphate + Octadecanoyl-phosphate (n-C18:1) → 1-octadec-11-enoyl-sn-glycerol 3-phosphate + H+ + Phosphate | cytosol | - | SEED_fig_6666666_289148_peg_1447 | -
1-octadec-7-enoyl-sn-glycerol 3-phosphate O-acyltransferase (n-C18:1) | 1-octadec-11-enoyl-sn-glycerol 3-phosphate + Cis-octadec-11-enoyl-[acyl-carrier protein] (n-C18:1) → Acyl carrier protein + 1,2-dioctadec-11-enoyl-sn-glycerol 3-phosphate | cytosol | 2.3.1.51 | SEED_fig_6666666_289148_peg_949 | -
CDP-diacylglycerol synthetase (n-C18:1) | CTP + H+ + 1,2-dioctadec-11-enoyl-sn-glycerol 3-phosphate → CDP-1,2-dioctadec-11-enoylglycerol + Diphosphate | cytosol | 2.7.7.41 | SEED_fig_6666666_289148_peg_3068 | -
Phosphatidylglycerol synthase (n-C18:1) | CDP-1,2-dioctadec-11-enoylglycerol + Glycerol 3-phosphate → CMP + H+ + Phosphatidylglycerophosphate (dioctadec-11-enoyl, n-C18:1) | cytosol | 2.7.8.5 | SEED_fig_6666666_289148_peg_3935 | -
Phosphatidylglycerol phosphate phosphatase (n-C18:1) | H2O + Phosphatidylglycerophosphate (dioctadec-11-enoyl, n-C18:1) → Phosphatidylglycerol (dioctadec-11-enoyl, n-C18:1) + Phosphate | cytosol | 3.1.3.27 | SEED_fig_6666666_289148_peg_3196 | -
Phosphatidylserine syntase (n-C18:1) | CDP-1,2-dioctadec-11-enoylglycerol + L-Serine → CMP + H+ + Phosphatidylserine (dioctadec-11-enoyl, n-C18:1) | cytosol | 2.7.8.8 | SEED_fig_6666666_289148_peg_3218 | -
Phosphatidylserine decarboxylase (n-C18:1) | H+ + Phosphatidylserine (dioctadec-11-enoyl, n-C18:1) → CO2 + Phosphatidylethanolamine (dioctadec-11-enoyl, n-C18:1) | cytosol | 4.1.1.65 | SEED_fig_6666666_289148_peg_958 | -
Diacylglycerol kinase (n-C16:0) | 1,2-Diacyl-sn-glycerol (dihexadecanoyl, n-C16:0) + ATP → ADP + H+ + 1,2-dihexadecanoyl-sn-glycerol 3-phosphate | cytosol | 2.7.1.107 | SEED_fig_6666666_289148_peg_4082 | -
Diacylglycerol kinase (n-C16:1) | 1,2-Diacyl-sn-glycerol (dihexadec-9-enoyl, n-C16:1) + ATP → ADP + H+ + 1,2-dihexadec-9-enoyl-sn-glycerol 3-phosphate | cytosol | - | SEED_fig_6666666_289148_peg_4082 | -
Glycerophosphodiester phosphodiesterase (Glycerophosphocholine) | Sn-Glycero-3-phosphocholine + H2O → Choline + Glycerol 3-phosphate + H+ | cytosol | 3.1.4.46 | SEED_fig_6666666_289148_peg_3415 or SEED_fig_6666666_289148_peg_960 | -
Glycerol-3-phosphate acyltransferase (C12:0) | Dodecanoyl-ACP (n-C12:0ACP) + Glycerol 3-phosphate → 1-dodecanoyl-sn-glycerol 3-phosphate + Acyl carrier protein | cytosol | 2.3.1.15 | SEED_fig_6666666_289148_peg_1669 or SEED_fig_6666666_289148_peg_3796 or (SEED_fig_6666666_289148_peg_1669 and SEED_fig_6666666_289148_peg_3796) | -
Glycerol-3-phosphate acyltransferase (C14:0) | Glycerol 3-phosphate + Myristoyl-ACP (n-C14:0ACP) → 1-tetradecanoyl-sn-glycerol 3-phosphate + Acyl carrier protein | cytosol | 2.3.1.15 | SEED_fig_6666666_289148_peg_1669 or SEED_fig_6666666_289148_peg_3796 or (SEED_fig_6666666_289148_peg_1669 and SEED_fig_6666666_289148_peg_3796) | -
Glycerol-3-phosphate acyltransferase (C14:1) | Glycerol 3-phosphate + Cis-tetradec-7-enoyl-[acyl-carrier protein] (n-C14:1) → 1-tetradec-7-enoyl-sn-glycerol 3-phosphate + Acyl carrier protein | cytosol | 2.3.1.15 | SEED_fig_6666666_289148_peg_1669 or SEED_fig_6666666_289148_peg_3796 or (SEED_fig_6666666_289148_peg_1669 and SEED_fig_6666666_289148_peg_3796) | -
Glycerol-3-phosphate acyltransferase (C16:0) | Glycerol 3-phosphate + Palmitoyl-ACP (n-C16:0ACP) → 1-hexadecanoyl-sn-glycerol 3-phosphate + Acyl carrier protein | cytosol | 2.3.1.15 | SEED_fig_6666666_289148_peg_1669 or SEED_fig_6666666_289148_peg_3796 or SEED_fig_6666666_289148_peg_822 or (SEED_fig_6666666_289148_peg_1669 and SEED_fig_6666666_289148_peg_3796) | -
Glycerol-3-phosphate acyltransferase (C16:1) | Glycerol 3-phosphate + Cis-hexadec-9-enoyl-[acyl-carrier protein] (n-C16:1) → 1-hexadec-9-enoyl-sn-glycerol 3-phosphate + Acyl carrier protein | cytosol | 2.3.1.15 | SEED_fig_6666666_289148_peg_1669 or SEED_fig_6666666_289148_peg_3796 or SEED_fig_6666666_289148_peg_822 or (SEED_fig_6666666_289148_peg_1669 and SEED_fig_6666666_289148_peg_3796) | -
Glycerol-3-phosphate acyltransferase (C18:0) | Glycerol 3-phosphate + Octadecanoyl-ACP (n-C18:0ACP) → 1-octadecanoyl-sn-glycerol 3-phosphate + Acyl carrier protein | cytosol | 2.3.1.15 | SEED_fig_6666666_289148_peg_1669 or SEED_fig_6666666_289148_peg_3796 or SEED_fig_6666666_289148_peg_822 or (SEED_fig_6666666_289148_peg_1669 and SEED_fig_6666666_289148_peg_3796) | -
Glycerol-3-phosphate acyltransferase (C18:1) | Glycerol 3-phosphate + Cis-octadec-11-enoyl-[acyl-carrier protein] (n-C18:1) → 1-octadec-11-enoyl-sn-glycerol 3-phosphate + Acyl carrier protein | cytosol | 2.3.1.15 | SEED_fig_6666666_289148_peg_1669 or SEED_fig_6666666_289148_peg_3796 or SEED_fig_6666666_289148_peg_822 or (SEED_fig_6666666_289148_peg_1669 and SEED_fig_6666666_289148_peg_3796) | -
Glycerol-3-phosphate dehydrogenase (NAD) | Glycerol 3-phosphate + NAD+ ⇌ Dihydroxyacetone phosphate + H+ + NADH | cytosol | 1.1.1.94 | SEED_fig_6666666_289148_peg_2427 or SEED_fig_6666666_289148_peg_4260 | -
Glycerol-3-phosphate dehydrogenase (NADP) | Dihydroxyacetone phosphate + H+ + NADPH → Glycerol 3-phosphate + NADP+ | cytosol | 1.1.1.94 | SEED_fig_6666666_289148_peg_971 | -
Glycerol 3 phosphate dehydrogenase  menaquinone 7 | Glycerol 3-phosphate + Menaquinone 7 → Dihydroxyacetone phosphate + Menaquinol 7 | cytosol | - | SEED_fig_6666666_289148_peg_2427 | -
Glycerophosphodiester phosphodiesterase (Glycerophosphocholine) | Sn-Glycero-3-phosphocholine + H2O → Choline + Glycerol 3-phosphate + H+ | periplasm | 3.1.4.46 | SEED_fig_6666666_289148_peg_3415 | -
Glycerophosphodiester phosphodiesterase (Glycerophosphoserine) | Glycerophosphoserine + H2O → Glycerol 3-phosphate + H+ + L-Serine | cytosol | 3.1.4.46 | SEED_fig_6666666_289148_peg_3415 or SEED_fig_6666666_289148_peg_960 | -
Glycerophosphodiester phosphodiesterase (Glycerophosphoserine) | Glycerophosphoserine + H2O → Glycerol 3-phosphate + H+ + L-Serine | periplasm | 3.1.4.46 | SEED_fig_6666666_289148_peg_3415 | -
Glycerophosphodiester phosphodiesterase (Glycerophosphoinositol) | Sn-Glycero-3-phospho-1-inositol + H2O → Glycerol 3-phosphate + H+ + Myo-Inositol | cytosol | 3.1.4.44 | SEED_fig_6666666_289148_peg_3415 or SEED_fig_6666666_289148_peg_960 | -
Glycerophosphodiester phosphodiesterase (Glycerophosphoinositol) | Sn-Glycero-3-phospho-1-inositol + H2O → Glycerol 3-phosphate + H+ + Myo-Inositol | periplasm | 3.1.4.44 | SEED_fig_6666666_289148_peg_3415 | -
Lysophospholipase L2 (2-acylglycerophosphotidate, n-C12:0) | 2-dodecanoyl-sn-glycerol 3-phosphate + H2O → Dodecanoate (n-C12:0) + Glycerol 3-phosphate + 2 H+ | cytosol | 3.1.1.5 | SEED_fig_6666666_289148_peg_973 | -
Lysophospholipase L2 (2-acylglycerophosphotidate, n-C14:0) | 2-tetradecanoyl-sn-glycerol 3-phosphate + H2O → Glycerol 3-phosphate + 2 H+ + Tetradecanoate (n-C14:0) | cytosol | 3.1.1.5 | SEED_fig_6666666_289148_peg_973 | -
Lysophospholipase L2 (2-acylglycerophosphotidate, n-C14:1) | 2-tetradec-7-enoyl-sn-glycerol 3-phosphate + H2O → Glycerol 3-phosphate + 2 H+ + Tetradecenoate (n-C14:1) | cytosol | 3.1.1.5 | SEED_fig_6666666_289148_peg_973 | -
Lysophospholipase L2 (2-acylglycerophosphotidate, n-C16:0) | 2-hexadecanoyl-sn-glycerol 3-phosphate + H2O → Glycerol 3-phosphate + 2 H+ + Hexadecanoate (n-C16:0) | cytosol | 3.1.1.5 | SEED_fig_6666666_289148_peg_973 | -
Lysophospholipase L2 (2-acylglycerophosphotidate, n-C16:1) | 2-hexadec-9-enoyl-sn-glycerol 3-phosphate + H2O → Glycerol 3-phosphate + 2 H+ + Hexadecenoate (n-C16:1) | cytosol | - | SEED_fig_6666666_289148_peg_973 | -
Lysophospholipase L2 (2-acylglycerophosphotidate, n-C18:0) | 2-octadecanoyl-sn-glycerol 3-phosphate + H2O → Glycerol 3-phosphate + 2 H+ + Octadecanoate (n-C18:0) | cytosol | 3.1.1.5 | SEED_fig_6666666_289148_peg_973 | -
Lysophospholipase L2 (2-acylglycerophosphotidate, n-C18:1) | 2-octadec-11-enoyl-sn-glycerol 3-phosphate + H2O → Glycerol 3-phosphate + 2 H+ + Octadecenoate (n-C18:1) | cytosol | - | SEED_fig_6666666_289148_peg_973 | -
Lysophospholipase L2 (2-acylglycerophosphoethanolamine, n-C12:0) | 2-Acyl-sn-glycero-3-phosphoethanolamine (n-C12:0) + H2O → Dodecanoate (n-C12:0) + Sn-Glycero-3-phosphoethanolamine + H+ | cytosol | - | SEED_fig_6666666_289148_peg_973 | -

Subsystem: Glycerophospholipid metabolism